Path2Models BMID000000140488: Terpenoid backbone biosynthesis
Organism: Rickettsia typhi str. TH1527
4 reactions and 4 genes.
The model assigns no subsystems; reactions are grouped by the KEGG pathway of their KEGG reaction, so a group may be only a fragment of its pathway. Arrows are two-way because the pipeline did not curate directions.

1. Acetyl-CoA:acetyl-CoA C-acetyltransferase, EC 2.3.1.16, 2.3.1.9
   CoA + acetoacetyl-CoA(4-) ⇌ 2 acetyl-CoA(4-)  (intracellular)
   Genes: RTTH1527_03470
   KEGG R00238

2. Isopentenyl-diphosphate delta3-delta2-isomerase, EC 5.3.3.2
   Dimethylallyl diphosphate ⇌ Isopentenyl diphosphate  (intracellular)
   Genes: RTTH1527_02160
   KEGG R01123

3. (2E,6E)-farnesyl-diphosphate:isopentenyl-diphosphate cistransferase (adding 8 isopentenyl units), EC 2.5.1.31
   Farnesyl diphosphate + 8 Isopentenyl diphosphate ⇌ 8 diphosphate(3-) + Undecaprenyl diphosphate  (intracellular)
   Genes: RTTH1527_02025
   KEGG R06447

4. (2E,6E)-farnesyl-diphosphate:isopentenyl-diphosphate farnesyltranstransferase (adding 5 isopentenyl units), EC 2.5.1.90
   Farnesyl diphosphate + 5 Isopentenyl diphosphate ⇌ 5 diphosphate(3-) + all-trans-Octaprenyl diphosphate  (intracellular)
   Genes: RTTH1527_02285
   KEGG R09248